One subsystem of EMBL GEMs Paenibacillus senegalensis JC66 type strain JC66, a genome-scale metabolic model of Paenibacillus senegalensis JC66 type strain JC66: 105 reactions and 104 genes.
The model file names no subsystems; reactions are grouped by the subsystem or pathway that their identifiers have in BiGG, VMH, KEGG or MetaCyc, so a group may be only a fragment of its pathway.

1. Acyl-carrier protein synthase, EC 2.7.8.7
   Apoprotein + Coenzyme A → Acyl carrier protein + H+ + Adenosine 3',5'-bisphosphate  (cytosol)
   Genes: WP_010272736.1

2. 4-amino-4-deoxychorismate synthase, EC 2.6.1.85
   Chorismate + L-Glutamine → 4-amino-4-deoxychorismate + L-Glutamate  (cytosol)
   Genes: WP_010279319.1 and WP_010279322.1

3. 4-aminobenzoate synthase, EC 4.1.3.38
   4-amino-4-deoxychorismate → 4-Aminobenzoate + H+ + Pyruvate  (cytosol)
   Genes: WP_010270651.1 or WP_010279316.1

4. Dihydropteroate synthase, EC 2.5.1.15
   4-Aminobenzoate + 6-hydroxymethyl-dihydropterin pyrophosphate → Dihydropteroate + Diphosphate  (cytosol)
   Genes: WP_010279312.1

5. Dihydrofolate synthase, EC 6.3.2.17
   ATP + Dihydropteroate + L-Glutamate → ADP + 7,8-Dihydrofolate + H+ + Phosphate  (cytosol)
   Genes: WP_010270866.1

6. Dihydrofolate reductase, EC 1.5.1.3
   7,8-Dihydrofolate + H+ + Nicotinamide adenine dinucleotide phosphate - reduced ⇌ Nicotinamide adenine dinucleotide phosphate + 5,6,7,8-Tetrahydrofolate  (cytosol)
   Genes: WP_010274120.1 or WP_010275220.1

7. 1-deoxy-D-xylulose 5-phosphate synthase, EC 2.2.1.7
   Glyceraldehyde 3-phosphate + H+ + Pyruvate → CO2 + 1-deoxy-D-xylulose 5-phosphate  (cytosol)
   Genes: WP_010274032.1

8. 1-deoxy-D-xylulose reductoisomerase, EC 1.1.1.267
   1-deoxy-D-xylulose 5-phosphate + H+ + Nicotinamide adenine dinucleotide phosphate - reduced → 2-C-methyl-D-erythritol 4-phosphate + Nicotinamide adenine dinucleotide phosphate  (cytosol)
   Genes: WP_010269467.1

9. 2-C-methyl-D-erythritol 4-phosphate cytidylyltransferase, EC 2.7.7.60
   2-C-methyl-D-erythritol 4-phosphate + CTP + H+ → 4-(cytidine 5'-diphospho)-2-C-methyl-D-erythritol + Diphosphate  (cytosol)
   Genes: WP_026021604.1

10. 4-(cytidine 5'-diphospho)-2-C-methyl-D-erythritol kinase, EC 2.7.1.148
   4-(cytidine 5'-diphospho)-2-C-methyl-D-erythritol + ATP → 2-phospho-4-(cytidine 5'-diphospho)-2-C-methyl-D-erythritol + ADP + H+  (cytosol)
   Genes: WP_010279406.1

11. 2-C-methyl-D-erythritol 2,4-cyclodiphosphate synthase, EC 4.6.1.12
   2-phospho-4-(cytidine 5'-diphospho)-2-C-methyl-D-erythritol → 2-C-methyl-D-erythritol 2,4-cyclodiphosphate + CMP  (cytosol)
   Genes: WP_010279516.1

12. 2C-methyl-D-erythritol 2,4 cyclodiphosphate dehydratase
   2-C-methyl-D-erythritol 2,4-cyclodiphosphate + Nicotinamide adenine dinucleotide - reduced → 1-hydroxy-2-methyl-2-(E)-butenyl 4-diphosphate + H2O + Nicotinamide adenine dinucleotide  (cytosol)
   Genes: WP_010270915.1

13. 1-hydroxy-2-methyl-2-(E)-butenyl 4-diphosphate reductase (dmpp), EC 1.17.1.2
   H+ + 1-hydroxy-2-methyl-2-(E)-butenyl 4-diphosphate + Nicotinamide adenine dinucleotide - reduced → Dimethylallyl diphosphate + H2O + Nicotinamide adenine dinucleotide  (cytosol)
   Genes: WP_010272310.1 or WP_010273894.1

14. Dimethylallyltranstransferase, EC 2.5.1.1
   Dimethylallyl diphosphate + Isopentenyl diphosphate → Geranyl diphosphate + Diphosphate  (cytosol)
   Genes: WP_010274035.1

15. Geranyltranstransferase, EC 2.5.1.10
   Geranyl diphosphate + Isopentenyl diphosphate → Farnesyl diphosphate + Diphosphate  (cytosol)
   Genes: WP_010274035.1

16. Octaprenyl pyrophosphate synthase, EC 2.5.1.90
   Farnesyl diphosphate + 5 Isopentenyl diphosphate → All-trans-Octaprenyl diphosphate + 5 Diphosphate  (cytosol)

17. 1,4-dihydroxy-2-naphthoate octaprenyltransferase, EC 2.5.1.74
   1,4-Dihydroxy-2-naphthoate + H+ + All-trans-Octaprenyl diphosphate → 2-Demethylmenaquinol 8 + CO2 + Diphosphate  (cytosol)
   Genes: WP_010273858.1 and WP_010273860.1

18. Isopentenyl-diphosphate D-isomerase, EC 5.3.3.2
   Isopentenyl diphosphate ⇌ Dimethylallyl diphosphate  (cytosol)
   Genes: WP_010275889.1 or WP_010277438.1

19. 1-hydroxy-2-methyl-2-(E)-butenyl 4-diphosphate reductase (ipdp), EC 1.17.1.2
   H+ + 1-hydroxy-2-methyl-2-(E)-butenyl 4-diphosphate + Nicotinamide adenine dinucleotide - reduced → H2O + Isopentenyl diphosphate + Nicotinamide adenine dinucleotide  (cytosol)
   Genes: WP_010272310.1 or WP_010273894.1

20. Pyridoxine 5'-phosphate synthase
   1-deoxy-D-xylulose 5-phosphate + Nicotinamide adenine dinucleotide + O-Phospho-4-hydroxy-L-threonine → CO2 + H+ + 2 H2O + Nicotinamide adenine dinucleotide - reduced + Pyridoxine 5'-phosphate + Phosphate  (cytosol)

21. Pyridoxine 5-phosphate phosphatase, EC 3.1.3.74
   H2O + Pyridoxine 5'-phosphate → Phosphate + Pyridoxine  (cytosol)
   Genes: WP_010278401.1 or WP_081505157.1

22. Thiazole phosphate synthesis
   ATP + L-Cysteine + 1-deoxy-D-xylulose 5-phosphate + L-Tyrosine → 4-Methyl-5-(2-phosphoethyl)-thiazole + L-Alanine + AMP + CO2 + H+ + H2O + Diphosphate + 4-Hydroxy-benzyl alcohol  (cytosol)
   Genes: WP_010278328.1 or (WP_010270203.1 and WP_010275862.1)

23. Thiamine-phosphate diphosphorylase, EC 2.5.1.3
   2-Methyl-4-amino-5-hydroxymethylpyrimidine diphosphate + 4-Methyl-5-(2-phosphoethyl)-thiazole + H+ → Diphosphate + Thiamin monophosphate  (cytosol)
   Genes: WP_010278323.1

24. Thiamine-phosphate kinase, EC 2.7.4.16
   ATP + Thiamin monophosphate → ADP + Thiamine diphosphate  (cytosol)
   Genes: WP_010276963.1

25. Thiamin pyrophosphatase, EC 3.6.1.15
   H2O + Thiamine diphosphate → H+ + Phosphate + Thiamin monophosphate  (cytosol)
   Genes: WP_010272341.1

26. Alanine transaminase
   L-Alanine + Pyridoxal 5'-phosphate → Pyridoxamine 5'-phosphate + Pyruvate  (cytosol)

27. Hypothetical enyme, EC 3.1.3.74
   H2O + Pyridoxamine 5'-phosphate → Phosphate + Pyridoxamine  (cytosol)
   Genes: WP_081505157.1

28. Pyridoxamine kinase, EC 2.7.1.35
   ATP + Pyridoxamine → ADP + H+ + Pyridoxamine 5'-phosphate  (cytosol)

29. Pyridoxamine 5'-phosphate oxidase, EC 1.4.3.5
   H2O + O2 + Pyridoxamine 5'-phosphate → Hydrogen peroxide + Ammonium + Pyridoxal 5'-phosphate  (cytosol)
   Genes: WP_010277418.1

30. Pyridoxal 5-phosphate phosphatase, EC 3.1.3.74
   H2O + Pyridoxal 5'-phosphate → Phosphate + Pyridoxal  (cytosol)
   Genes: WP_010268600.1 or WP_010278401.1 or WP_081505157.1

31. Pyridoxal kinase, EC 2.7.1.35
   ATP + Pyridoxal → ADP + H+ + Pyridoxal 5'-phosphate  (cytosol)

32. Thiazole phosphate synthesis
   ATP + Dehydroglycine + 1-deoxy-D-xylulose 5-phosphate + H+ + IscS with bound sulfur + Nicotinamide adenine dinucleotide phosphate - reduced → 4-Methyl-5-(2-phosphoethyl)-thiazole + AMP + CO2 + 2 H2O + IscS sulfur acceptor protein + Nicotinamide adenine dinucleotide phosphate + Diphosphate  (cytosol)
   Genes: WP_010270677.1 and WP_010278323.1 and WP_010278325.1 and WP_026021271.1

33. ISC Cysteine desulfuration
   L-Cysteine + IscS sulfur acceptor protein → L-Alanine + IscS with bound sulfur  (cytosol)
   Genes: WP_010270677.1

34. ISC [2Fe-2S] regeneration
   [2Fe-1S] desulfurated iron-sulfur cluster + IscS with bound sulfur + IscU scaffold protein → 4 H+ + IscS sulfur acceptor protein + IscU with bound [2Fe-2S] cluster  (cytosol)
   Genes: (WP_010270677.1 and WP_010272140.1) or (WP_010270677.1 and WP_010275550.1)

35. ISC [2Fe-2S] Synthesis II
   Flavin adenine dinucleotide reduced + 2 Fe2+ + 2 IscS with bound sulfur + IscU with bound [2Fe-2S] cluster → Flavin adenine dinucleotide oxidized + 6 H+ + 2 IscS sulfur acceptor protein + IscU with two bound [2Fe-2S] clusters  (cytosol)
   Genes: WP_010270677.1 and WP_010275550.1

36. ISC [4Fe-4S] Reduction
   Flavin adenine dinucleotide reduced + 2 H+ + IscU with two bound [2Fe-2S] clusters → Flavin adenine dinucleotide oxidized + IscU with bound [4Fe-4S] cluster  (cytosol)
   Genes: WP_010272140.1 or (WP_010270677.1 and WP_010275550.1)

37. ISC [4Fe-4S] Transfer
   4 H+ + IscU with bound [4Fe-4S] cluster → [4Fe-4S] iron-sulfur cluster + IscU scaffold protein  (cytosol)
   Genes: (WP_010270677.1 and WP_010275550.1) or (WP_010271196.1 and WP_010272140.1)

38. Lipoate synthase
   [4Fe-4S] iron-sulfur cluster + 2 S-Adenosyl-L-methionine + H+ + Nicotinamide adenine dinucleotide + Octanoate (protein bound) → [2Fe-2S] iron-sulfur cluster + 2 5'-Deoxyadenosine + 2 Fe2+ + Lipoate (protein bound) + 2 L-Methionine + Nicotinamide adenine dinucleotide - reduced  (cytosol)
   Genes: WP_010271447.1

39. Biotin synthase
   [2Fe-2S] iron-sulfur cluster + S-Adenosyl-L-methionine + Dethiobiotin → [2Fe-1S] desulfurated iron-sulfur cluster + Biotin + 5'-Deoxyadenosine + H+ + L-Methionine  (cytosol)

40. Biotin synthase, EC 2.8.1.6
   Dethiobiotin + 2 Sulfur ⇌ Biotin + Hydrogen sulfide  (cytosol)

41. 5'-deoxyadenosine nuclosidase
   5'-Deoxyadenosine + H2O → 5'-deoxyribose + Adenine  (cytosol)
   Genes: WP_010269913.1

42. Ferrochelatase, EC 4.99.1.1
   Fe2+ + Protoporphyrin → 2 H+ + Protoheme  (cytosol)
   Genes: WP_010270883.1

43. Sirohydrochlorin ferrochelatase, EC 4.99.1.4
   Fe2+ + Sirohydrochlorin → 3 H+ + Siroheme  (cytosol)
   Genes: WP_010270896.1

44. ISC [2Fe-2S] Transfer
   4 H+ + IscU with bound [2Fe-2S] cluster → [2Fe-2S] iron-sulfur cluster + IscU scaffold protein  (cytosol)
   Genes: (WP_010270677.1 and WP_010275550.1) or (WP_010271196.1 and WP_010272140.1)

45. Glutamyl-tRNA synthetase, EC 6.1.1.24
   ATP + L-Glutamate + TRNA (Glu) → AMP + L-Glutamyl-tRNA(Glu) + Diphosphate  (cytosol)
   Genes: WP_010279521.1

46. Glutamyl-tRNA reductase, EC 1.2.1.70
   L-Glutamyl-tRNA(Glu) + H+ + Nicotinamide adenine dinucleotide phosphate - reduced → L-Glutamate 1-semialdehyde + Nicotinamide adenine dinucleotide phosphate + TRNA (Glu)  (cytosol)
   Genes: WP_010270901.1

47. Glutamate-1-semialdehyde aminotransferase, EC 5.4.3.8
   L-Glutamate 1-semialdehyde ⇌ 5-Amino-4-oxopentanoate  (cytosol)
   Genes: WP_010268990.1 or WP_010270877.1 or WP_010272684.1 or WP_010273106.1 or WP_010276599.1

48. Porphobilinogen synthase, EC 4.2.1.24
   2 5-Amino-4-oxopentanoate → H+ + 2 H2O + Porphobilinogen  (cytosol)
   Genes: WP_010270889.1 or WP_081505219.1

49. Hydroxymethylbilane synthase, EC 4.3.1.8
   H2O + 4 Porphobilinogen → Hydroxymethylbilane + 4 Ammonium  (cytosol)
   Genes: WP_010270894.1

50. Uroporphyrinogen-III synthase, EC 4.2.1.75
   Hydroxymethylbilane → H2O + Uroporphyrinogen III  (cytosol)
   Genes: WP_010270891.1

51. Uroporphyrinogen methyltransferase, EC 2.1.1.107
   2 S-Adenosyl-L-methionine + Uroporphyrinogen III → 2 S-Adenosyl-L-homocysteine + Dihydrosirohydrochlorin + H+  (cytosol)
   Genes: WP_010270891.1

52. Sirohydrochlorin dehydrogenase (NAD), EC 1.3.1.76
   Dihydrosirohydrochlorin + Nicotinamide adenine dinucleotide → H+ + Nicotinamide adenine dinucleotide - reduced + Sirohydrochlorin  (cytosol)
   Genes: WP_010270896.1

53. Uroporphyrinogen decarboxylase (uroporphyrinogen III), EC 4.1.1.37
   4 H+ + Uroporphyrinogen III → 4 CO2 + Coproporphyrinogen III  (cytosol)
   Genes: WP_010270886.1

54. Coproporphyrinogen oxidase (O2 required), EC 1.3.3.3
   Coproporphyrinogen III + 2 H+ + O2 → 2 CO2 + 2 H2O + Protoporphyrinogen IX  (cytosol)
   Genes: WP_010270418.1 or WP_010270699.1

55. Protoporphyrinogen oxidase (aerobic), EC 1.3.3.4
   1.5 O2 + Protoporphyrinogen IX → 3 H2O + Protoporphyrin  (cytosol)
   Genes: WP_010270880.1 or WP_010279904.1

56. Oxygen Independent coproporphyrinogen-III oxidase, EC 1.3.99.22
   2 S-Adenosyl-L-methionine + Coproporphyrinogen III → 2 CO2 + 2 5'-Deoxyadenosine + 2 L-Methionine + Protoporphyrinogen IX  (cytosol)
   Genes: WP_010272518.1 or WP_010276698.1

57. O-Phospho-4-hydroxy-L-threonine:2-oxoglutarate aminotransferase, EC 2.6.1.52
   L-Glutamate + 2-Oxo-3-hydroxy-4-phosphobutanoate ⇌ 2-Oxoglutarate + O-Phospho-4-hydroxy-L-threonine  (cytosol)
   Genes: WP_010272297.1

58. S-adenosylmethione:2-demethylmenaquinone methyltransferase
   2-Demethylmenaquinone 8 + S-Adenosyl-L-methionine → S-Adenosyl-L-homocysteine + H+ + Menaquinone 8  (cytosol)

59. L-aspartate oxidase
   L-Aspartate + Menaquinone 8 → H+ + Iminoaspartate + Menaquinol 8  (cytosol)
   Genes: WP_010279333.1

60. Quinolinate synthase, EC 2.5.1.72
   Dihydroxyacetone phosphate + Iminoaspartate → 2 H2O + Phosphate + Quinolinate  (cytosol)
   Genes: WP_010279335.1

61. Nicotinate-nucleotide diphosphorylase (carboxylating), EC 2.4.2.19
   2 H+ + 5-Phospho-alpha-D-ribose 1-diphosphate + Quinolinate → CO2 + Nicotinate D-ribonucleotide + Diphosphate  (cytosol)
   Genes: WP_010279331.1

62. Aspartate 1-decarboxylase, EC 4.1.1.15
   L-Aspartate + H+ → Beta-Alanine + CO2  (cytosol)
   Genes: WP_010273785.1

63. Pantothenate synthase, EC 6.3.2.1
   Beta-Alanine + ATP + (R)-Pantoate → AMP + H+ + (R)-Pantothenate + Diphosphate  (cytosol)
   Genes: WP_026021374.1

64. Pantothenate kinase, EC 2.7.1.33
   ATP + (R)-Pantothenate → D-4'-Phosphopantothenate + ADP + H+  (cytosol)
   Genes: WP_010274597.1 or WP_010279329.1

65. L-aspartate oxidase
   L-Aspartate + Ubiquinone-8 → H+ + Iminoaspartate + Ubiquinol-8  (cytosol)
   Genes: WP_010279333.1

66. L-aspartate oxidase, EC 1.5.99
   L-Aspartate + Fumarate → H+ + Iminoaspartate + Succinate  (cytosol)
   Genes: WP_010279333.1

67. L-aspartate oxidase, EC 1.4.3.16
   L-Aspartate + O2 → H+ + Hydrogen peroxide + Iminoaspartate  (cytosol)
   Genes: WP_010279333.1

68. 3,4-Dihydroxy-2-butanone-4-phosphate synthase, EC 4.1.99.12
   D-Ribulose 5-phosphate → 3,4-dihydroxy-2-butanone 4-phosphate + Formate + H+  (cytosol)
   Genes: WP_010273950.1

69. Riboflavin synthase, EC 2.5.1.78
   4-(1-D-Ribitylamino)-5-aminouracil + 3,4-dihydroxy-2-butanone 4-phosphate → 6,7-Dimethyl-8-(1-D-ribityl)lumazine + 2 H2O + Phosphate  (cytosol)
   Genes: WP_010273947.1 or (WP_010273947.1 and WP_010273952.1)

70. Riboflavin synthase, EC 2.5.1.9
   2 6,7-Dimethyl-8-(1-D-ribityl)lumazine → 4-(1-D-Ribitylamino)-5-aminouracil + Riboflavin  (cytosol)
   Genes: WP_010273947.1 or (WP_010273947.1 and WP_010273952.1)

71. Riboflavin kinase, EC 2.7.1.26
   ATP + Riboflavin → ADP + FMN + H+  (cytosol)
   Genes: WP_010269449.1

72. FMN adenylyltransferase, EC 2.7.7.2
   ATP + FMN + H+ → Flavin adenine dinucleotide oxidized + Diphosphate  (cytosol)
   Genes: WP_010269449.1

73. FMN reductase, EC 1.5.1.42
   FMN + H+ + Nicotinamide adenine dinucleotide - reduced → Reduced FMN + Nicotinamide adenine dinucleotide  (cytosol)
   Genes: WP_010273433.1 or WP_010277103.1 or WP_026021538.1

74. FMN reductase, EC 1.5.1.39
   FMN + H+ + Nicotinamide adenine dinucleotide phosphate - reduced → Reduced FMN + Nicotinamide adenine dinucleotide phosphate  (cytosol)
   Genes: WP_010277103.1 or WP_026021538.1

75. Erythrose 4-phosphate dehydrogenase, EC 1.2.1.72
   D-Erythrose 4-phosphate + H2O + Nicotinamide adenine dinucleotide ⇌ 4-Phospho-D-erythronate + 2 H+ + Nicotinamide adenine dinucleotide - reduced  (cytosol)

76. Erythronate 4-phosphate (4per) dehydrogenase, EC 1.1.1.290
   4-Phospho-D-erythronate + Nicotinamide adenine dinucleotide ⇌ H+ + Nicotinamide adenine dinucleotide - reduced + 2-Oxo-3-hydroxy-4-phosphobutanoate  (cytosol)

77. Glutathione hydralase (periplasmic), EC 3.4.19, 3.4.19.13
   Reduced glutathione + H2O → Cys-Gly + L-Glutamate  (periplasm)
   Genes: WP_010272484.1

78. GTP cyclohydrolase I, EC 3.5.4.16
   GTP + H2O → 2-Amino-4-hydroxy-6-(erythro-1,2,3-trihydroxypropyl)dihydropteridine triphosphate + Formate + H+  (cytosol)
   Genes: WP_010272716.1

79. Dihydroneopterin triphosphate pyrophosphatase, EC 3.6.1.67
   2-Amino-4-hydroxy-6-(erythro-1,2,3-trihydroxypropyl)dihydropteridine triphosphate + H2O → Dihydroneopterin monophosphate + H+ + Diphosphate  (cytosol)
   Genes: WP_010268698.1 or WP_010271554.1 or WP_085980191.1

80. Dihydroneopterin monophosphate dephosphorylase, EC 3.6.1.-
   Dihydroneopterin monophosphate + H2O → Dihydroneopterin + Phosphate  (cytosol)
   Genes: WP_010268698.1 or WP_010271554.1

81. Dihydroneopterin aldolase reversible, EC 4.1.2.25
   Dihydroneopterin ⇌ 6-hydroxymethyl dihydropterin + Glycolaldehyde  (cytosol)
   Genes: WP_010273239.1 or WP_010279308.1

82. 6-hydroxymethyl-dihydropterin pyrophosphokinase, EC 2.7.6.3
   6-hydroxymethyl dihydropterin + ATP → 6-hydroxymethyl-dihydropterin pyrophosphate + AMP + H+  (cytosol)

83. GTP cyclohydrolase II (25drapp), EC 3.5.4.25
   GTP + 3 H2O → 2,5-Diamino-6-(ribosylamino)-4-(3H)-pyrimidinone 5'-phosphate + Formate + 2 H+ + Diphosphate  (cytosol)

84. Diaminohydroxyphosphoribosylaminopryrimidine deaminase (25drapp), EC 3.5.4.26
   2,5-Diamino-6-(ribosylamino)-4-(3H)-pyrimidinone 5'-phosphate + H+ + H2O → 5-Amino-6-(5'-phosphoribosylamino)uracil + Ammonium  (cytosol)
   Genes: WP_042122096.1

85. 5-amino-6-(5-phosphoribosylamino)uracil reductase, EC 1.1.1.193
   5-Amino-6-(5'-phosphoribosylamino)uracil + H+ + Nicotinamide adenine dinucleotide phosphate - reduced → 5-Amino-6-(5'-phosphoribitylamino)uracil + Nicotinamide adenine dinucleotide phosphate  (cytosol)
   Genes: WP_042122096.1

86. Pyrimidine phosphatase, EC 3.1.3.-
   5-Amino-6-(5'-phosphoribitylamino)uracil + H2O → 4-(1-D-Ribitylamino)-5-aminouracil + Phosphate  (cytosol)

87. GTP diphosphokinase, EC 2.7.6.5
   ATP + GTP → AMP + Guanosine 3'-diphosphate 5'-triphosphate + H+  (cytosol)
   Genes: WP_010270702.1 or WP_010274803.1

88. Guanosine 3'-diphosphate 5'-triphosphate 3'-diphosphatase, EC 3.1.7.2
   Guanosine 3'-diphosphate 5'-triphosphate + H2O → GTP + Diphosphate  (cytosol)

89. Hydroxymethylpyrimidine kinase (ATP), EC 2.7.1.49
   4-Amino-5-hydroxymethyl-2-methylpyrimidine + ATP → 4-Amino-2-methyl-5-phosphomethylpyrimidine + ADP + H+  (cytosol)
   Genes: WP_010275055.1 or WP_010278331.1

90. Phosphomethylpyrimidine kinase, EC 2.7.4.7
   4-Amino-2-methyl-5-phosphomethylpyrimidine + ATP → 2-Methyl-4-amino-5-hydroxymethylpyrimidine diphosphate + ADP  (cytosol)
   Genes: WP_010275055.1 or WP_010278331.1

91. 2-Methyl-4-amino-5-hydroxymethylpyrimidine diphosphatase
   2-Methyl-4-amino-5-hydroxymethylpyrimidine diphosphate + H2O → 4-Amino-2-methyl-5-phosphomethylpyrimidine + H+ + Phosphate  (cytosol)
   Genes: WP_010272341.1

92. 3-methyl-2-oxobutanoate hydroxymethyltransferase, EC 2.1.2.11
   3-Methyl-2-oxobutanoate + H2O + 5,10-Methylenetetrahydrofolate → 2-Dehydropantoate + 5,6,7,8-Tetrahydrofolate  (cytosol)
   Genes: WP_010273787.1

93. 2-dehydropantoate 2-reductase, EC 1.1.1.169
   2-Dehydropantoate + H+ + Nicotinamide adenine dinucleotide phosphate - reduced → Nicotinamide adenine dinucleotide phosphate + (R)-Pantoate  (cytosol)
   Genes: WP_010272492.1 or WP_081505053.1

94. NAD diphosphatase, EC 3.6.1.9
   H2O + Nicotinamide adenine dinucleotide → AMP + 2 H+ + NMN  (cytosol)
   Genes: WP_010278589.1

95. Nicotinamide-nucleotide adenylyltransferase, EC 2.7.7.18
   ATP + H+ + NMN → Nicotinamide adenine dinucleotide + Diphosphate  (cytosol)
   Genes: WP_010268692.1 or WP_010270481.1 or WP_010274768.1

96. NAD kinase, EC 2.7.1.23
   ATP + Nicotinamide adenine dinucleotide → ADP + H+ + Nicotinamide adenine dinucleotide phosphate  (cytosol)
   Genes: WP_010271441.1

97. NADP phosphatase, EC 3.1.3.-
   H2O + Nicotinamide adenine dinucleotide phosphate → Nicotinamide adenine dinucleotide + Phosphate  (cytosol)

98. NAD synthase (nh3), EC 6.3.1.5
   ATP + Deamino-NAD+ + Ammonium → AMP + H+ + Nicotinamide adenine dinucleotide + Diphosphate  (cytosol)
   Genes: WP_010268679.1 or WP_010272737.1

99. Nicotinamidase, EC 3.5.1.19
   H2O + Nicotinamide → Nicotinate + Ammonium  (cytosol)
   Genes: WP_010268689.1

100. Octanoate non-lipoylated apo domain ligase
   ATP + H+ + Octanoate (n-C8:0) → AMP + Octanoate (protein bound) + Diphosphate  (cytosol)
   Genes: WP_010270591.1

101. Phosphopantothenoylcysteine decarboxylase, EC 4.1.1.36
   N-((R)-4-Phosphopantothenoyl)-L-cysteine + H+ → CO2 + Pantetheine 4'-phosphate  (cytosol)
   Genes: WP_010269793.1

102. Pantetheine-phosphate adenylyltransferase, EC 2.7.7.3
   ATP + H+ + Pantetheine 4'-phosphate → Dephospho-CoA + Diphosphate  (cytosol)
   Genes: WP_010269708.1

103. Dephospho-CoA kinase, EC 2.7.1.24
   ATP + Dephospho-CoA → ADP + Coenzyme A + H+  (cytosol)
   Genes: WP_010271894.1 or WP_010272016.1

104. Ribosylnicotinamide kinase, EC 2.7.1.22
   ATP + N Ribosylnicotinamide C11H15N2O5 → ADP + H+ + NMN  (cytosol)
   Genes: WP_010274768.1

105. Tyrosine lyase, EC 4.1.99.19
   S-Adenosyl-L-methionine + Nicotinamide adenine dinucleotide phosphate - reduced + L-Tyrosine → P-Cresol + 5'-Deoxyadenosine + Dehydroglycine + H+ + L-Methionine + Nicotinamide adenine dinucleotide phosphate  (cytosol)
   Genes: WP_010278327.1

Subsystem: Cofactor and Prosthetic Group Biosynthesis